D-Glutamine and D-glutamate metabolism in Streptococcus pyogenes JRS4
Subsystem of 1150773.3 (emmamglass/PATHGENN), a genome-scale metabolic model of Streptococcus pyogenes JRS4. It holds 3 reactions and 4 genes.
The model file names no subsystems; reactions are grouped by the subsystem or pathway that their identifiers have in BiGG, VMH, KEGG or MetaCyc, so a group may be only a fragment of its pathway.
Identifiers like spf:SpyM51565 are KEGG genes, often of other species, which seem to stand in for this genome's matching genes.

- L-Alanine + UDP-MurNAc + ATP => ADP + Phosphate + H+ + UDP-N-acetylmuramoyl-L-alanine in the cytosol. UDP-N-acetylmuramate:L-alanine ligase (ADP-forming) (EC 6.3.2.8), encoded by spf:SpyM51565 or metz:METMT2_0819.
- UDP-N-acetylmuramoyl-L-alanine + D-Glutamate + ATP => UDP-N-acetylmuramoyl-L-alanyl-D-glutamate + ADP + Phosphate + H+ in the cytosol. UDP-N-acetylmuramoyl-L-alanine:D-glutamate ligase(ADP-forming) (EC 6.3.2.9), encoded by spm:spyM18_1542.
- L-Glutamate <=> D-Glutamate in the cytosol. Glutamate Racemase (EC 5.1.1.3), encoded by spa:M6_Spy0329.